2702.333 (emmamglass/bacterialvaginosis_interactions): Pyruvate metabolism
Organism: Gardnerella vaginalis
4 reactions and 4 genes.
The model file names no subsystems; reactions are grouped by the subsystem or pathway that their identifiers have in BiGG, VMH, KEGG or MetaCyc, so a group may be only a fragment of its pathway.
Gene identifiers with a prefix, such as gva:HMPREF0424_0607, appear to be sequence matches in KEGG and can belong to other species.

1. NTP:pyruvate O2-phosphotransferase (rxn01667_c), EC 2.7.1.40
   NTP + Pyruvate ⇌ NDP + Phosphoenolpyruvate + H+  (cytosol)
   Genes: gva:HMPREF0424_0607

2. Phosphoenolpyruvate Carboxylase (rxn32421_c), EC 4.1.1.31
   H2O + CO2 + Phosphoenolpyruvate ⇌ Phosphate + Oxaloacetate + H+  (cytosol)
   Genes: gva:HMPREF0424_0018

3. Glyoxalase Ii (rxn33079_c), EC 3.1.2.6
   (R)-S-Lactoylglutathione + H2O ⇌ GSH + D-Lactate + H+  (cytosol)
   Genes: hde:HDEF_2129

4. Pyruvate Formate Lyase (rxn34258_c), EC 2.3.1.54
   CoA + Pyruvate ⇌ Acetyl-CoA + Formate  (cytosol)
   Genes: gva:HMPREF0424_0886